Valine, leucine, and isoleucine metabolism in an organism or community that the file does not name
Subsystem of GCF_964249895.1 (pascalaldo/bigg_models_data), a genome-scale metabolic model of an organism or community that the file does not name. It holds 17 reactions and 15 genes.
The model file names no subsystems; reactions are grouped by the subsystem or pathway that their identifiers have in BiGG, VMH, KEGG or MetaCyc, so a group may be only a fragment of its pathway.

reaction | equation | compartment | EC | gene rule | PMID
Dihydroxy-acid dehydratase (2,3-dihydroxy-3-methylbutanoate) | (R)-2,3-Dihydroxy-3-methylbutanoate => 3-Methyl-2-oxobutanoate + H2O | cytosol | 4.2.1.9 | CLOINNGCF_964249895_12325 | -
2-isopropylmalate synthase | 3-Methyl-2-oxobutanoate + Acetyl-CoA + H2O => 3-Carboxy-3-hydroxy-4-methylpentanoate + CoA + H+ | cytosol | 2.3.3.13 | CLOINNGCF_964249895_19805 | -
2-isopropylmalate hydratase | 2-Isopropylmaleate + H2O <=> 3-Carboxy-3-hydroxy-4-methylpentanoate | cytosol | 4.2.1.33 | CLOINNGCF_964249895_19795 and CLOINNGCF_964249895_19800 | -
Valine transaminase | 2-Oxoglutarate + L-Valine <=> 3-Methyl-2-oxobutanoate + L-Glutamate | cytosol | 2.6.1.42, 2.6.1.6 | CLOINNGCF_964249895_06975 | -
Valine-pyruvate aminotransferase | 3-Methyl-2-oxobutanoate + L-Alanine <=> Pyruvate + L-Valine | cytosol | 2.6.1.66 | CLOINNGCF_964249895_12265 | -
2-aceto-2-hydroxybutanoate synthase | 2-Oxobutanoate + H+ + Pyruvate => (S)-2-Aceto-2-hydroxybutanoate + CO2 | cytosol | 2.2.1.6 | CLOINNGCF_964249895_05490 or CLOINNGCF_964249895_05495 or CLOINNGCF_964249895_12340 or (CLOINNGCF_964249895_05490 and CLOINNGCF_964249895_05495) or (CLOINNGCF_964249895_05490 and CLOINNGCF_964249895_12340) | -
Ketol-acid reductoisomerase (2-Acetolactate) | (S)-2-Aceto-2-hydroxybutanoate + H+ + NADPH <=> (R)-2,3-Dihydroxy-3-methylpentanoate + NADP+ | cytosol | 1.1.1.86 | CLOINNGCF_964249895_12330 | -
Dihydroxy-acid dehydratase (2,3-dihydroxy-3-methylpentanoate) | (R)-2,3-Dihydroxy-3-methylpentanoate => (S)-3-Methyl-2-oxopentanoate + H2O | cytosol | 4.2.1.9 | CLOINNGCF_964249895_12325 | -
Isoleucine transaminase | 2-Oxoglutarate + L-Isoleucine <=> (S)-3-Methyl-2-oxopentanoate + L-Glutamate | cytosol | 2.6.1.42 | CLOINNGCF_964249895_06975 | -
Leucine transaminase | 2-Oxoglutarate + L-Leucine <=> 4-Methyl-2-oxopentanoate + L-Glutamate | cytosol | 2.6.1.42, 2.6.1.6, 2.6.1.67 | CLOINNGCF_964249895_06975 | -
Acetolactate synthase | H+ + 2 Pyruvate => (S)-2-Acetolactate + CO2 | cytosol | 2.2.1.6 | CLOINNGCF_964249895_05490 or CLOINNGCF_964249895_05495 or CLOINNGCF_964249895_12340 or (CLOINNGCF_964249895_05490 and CLOINNGCF_964249895_05495) | -
Ketol-acid reductoisomerase (2,3-dihydroxy-3-methylbutanoate) | (R)-2,3-Dihydroxy-3-methylbutanoate + NADP+ <=> (S)-2-Acetolactate + H+ + NADPH | cytosol | 1.1.1.383, 1.1.1.86 | CLOINNGCF_964249895_12330 | -
3-isopropylmalate dehydrogenase | 3-Carboxy-2-hydroxy-4-methylpentanoate + NAD+ => 3-Carboxy-4-methyl-2-oxopentanoate + H+ + NADH | cytosol | 1.1.1.85 | CLOINNGCF_964249895_15230 or CLOINNGCF_964249895_19790 | -
2-Oxo-4-methyl-3-carboxypentanoate decarboxylation | 3-Carboxy-4-methyl-2-oxopentanoate + H+ => 4-Methyl-2-oxopentanoate + CO2 | cytosol | 1.1.1.85 | CLOINNGCF_964249895_15230 or CLOINNGCF_964249895_19790 (can also be spontaneous) | -
3-isopropylmalate dehydratase | 3-Carboxy-2-hydroxy-4-methylpentanoate <=> 2-Isopropylmaleate + H2O | cytosol | 4.2.1.33 | CLOINNGCF_964249895_19795 and CLOINNGCF_964249895_19800 | -
MB2CFO | FAD + 2-methylbutanoyl-CoA => Trans-2-Methylbut-2-enoyl-CoA + FADH2 + 4 H+ | cytosol | - | CLOINNGCF_964249895_10910 | -
L-threonine deaminase | L-Threonine => 2-Oxobutanoate + Ammonium | cytosol | 4.3.1.19 | CLOINNGCF_964249895_12345 or CLOINNGCF_964249895_14280 | -